De Novo Triacylglycerol Biosynthesis TG(16:1(9Z)/20:0/18:3(9Z,12Z,15Z)) (SMP0021256, PW022131)

Organism: Homo sapiens
Category: Metabolite Pathway / Metabolic

Summary:
A triglyceride (TG, triacylglycerol, TAG, or triacylglyceride) is an ester derived from glycerol and three fatty acids. Triglycerides are the main constituents of body fat in humans and other animals, as well as vegetable fat. They are also present in the blood to enable the bidirectional transference of adipose fat and blood glucose from the liver, and are a major component of human skin oils. (Wikipedia) De novo biosynthesis of triglycerides is also known as the phosphatidic acid pathway, and it is mainly associated with the liver and adipose tissue. All membrane-localized enzymes are coloured dark green in the image. First, dihydroxyacetone phosphate (or glycerone phosphate) from glycolysis is used by the cytosolic enzyme glycerol-3-phosphate dehydrogenase [NAD(+)] to synthesize sn-glycerol 3-phosphate. Second, the mitochondrial outer membrane enzyme glycerol-3-phosphate acyltransferase esterifies an acyl-group to the sn-1 position of sn-glycerol 3-phosphate to form 1-acyl-sn-glycerol 3-phosphate (lysophosphatidic acid or LPA). The next three steps are localized to the endoplasmic reticulum membrane. The enzyme 1-acyl-sn-glycerol-3-phosphate acyltransferase converts LPA into phosphatidic acid (1,2-diacyl-sn-glycerol 3-phosphate) by esterifying an acyl-group to the sn-2 position of the glycerol backbone. Next, magnesium-dependent phosphatidate phosphatase catalyzes the conversion of phosphatidic acid into diacylglycerol. Last, the enzyme diacylglycerol O-acyltransferase synthesizes triacylglycerol from diacylglycerol and a fatty acyl-CoA.

Proteins:
Glycerol-3-phosphate acyltransferase 1, mitochondrial (GPAM, Q9HCL2); Glycerol-3-phosphate dehydrogenase [NAD(+)], cytoplasmic (GPD1, P21695); 1-acyl-sn-glycerol-3-phosphate acyltransferase alpha (AGPAT1, Q99943); Diacylglycerol O-acyltransferase 1 (DGAT1, O75907); Phosphatidate phosphatase LPIN1 (LPIN1, Q14693)

Metabolites:
Coenzyme A; DG(16:1(9Z)/20:0/0:0); Dihydroxyacetone phosphate; Eicosanoyl-CoA; Glycerol 3-phosphate; Hydrogen Ion; LPA(16:1(9Z)/0:0); NAD; NADH; PA(16:1(9Z)/20:0); Palmitoleyl-CoA; Phosphate; TG(16:1(9Z)/20:0/18:3(9Z,12Z,15Z)); Water; alpha-Linolenoyl-CoA

Steps:
1. NADH + Dihydroxyacetone phosphate + Hydrogen Ion => NAD + Glycerol 3-phosphate; catalyst: Glycerol-3-phosphate dehydrogenase [NAD(+)], cytoplasmic (GPD1)
2. Palmitoleyl-CoA + Glycerol 3-phosphate => Coenzyme A + LPA(16:1(9Z)/0:0); catalyst: Glycerol-3-phosphate acyltransferase 1, mitochondrial (GPAM)
3. Eicosanoyl-CoA + LPA(16:1(9Z)/0:0) => Coenzyme A + PA(16:1(9Z)/20:0); catalyst: 1-acyl-sn-glycerol-3-phosphate acyltransferase alpha (AGPAT1)
4. Water + PA(16:1(9Z)/20:0) => DG(16:1(9Z)/20:0/0:0) + Phosphate; catalyst: Phosphatidate phosphatase LPIN1 (LPIN1)
5. alpha-Linolenoyl-CoA + DG(16:1(9Z)/20:0/0:0) => Coenzyme A + TG(16:1(9Z)/20:0/18:3(9Z,12Z,15Z)); catalyst: Diacylglycerol O-acyltransferase 1 (DGAT1)

Linked pathways:
Glycolysis via Dihydroxyacetone phosphate

References:
PMID 18238778, PMID 21873652, PMID 16214399, PMID 8944226, PMID 24549054, PMID 7772607, PMID 14702039, PMID 17974005